A KEGG organism pathway
Organism: Staphylococcus aureus subsp. aureus COL (MRSA) (Prokaryotes > Bacteria > Bacilli > Staphylococcus)
Derived from the reference map by orthology, which does not show that the pathway is active here.

Reaction sequence 1
1. Acetyl-CoA + Oxaloacetate <=> Citrate. Citrate + CoA <=> Acetyl-CoA + H2O + Oxaloacetate (R00351, EC 2.3.3.1, 2.3.3.5). Catalysed by citrate synthase: gltA (SACOL1742).
2. Citrate <=> Isocitrate. Citrate <=> cis-Aconitate + H2O (R01325, EC 4.2.1.3). Catalysed by aconitate hydratase: acnA (SACOL1385). Then: Isocitrate <=> cis-Aconitate + H2O (R01900, EC 4.2.1.3). Catalysed by aconitate hydratase: acnA. Alternatively: Citrate <=> Isocitrate (R01324, EC 4.2.1.3). Catalysed by aconitate hydratase: acnA.
3. Isocitrate => 2-Oxoglutarate. Isocitrate + NADP+ <=> Oxalosuccinate + NADPH + H+ (R01899, EC 1.1.1.42). Catalysed by isocitrate dehydrogenase: icd (SACOL1741). Then: Oxalosuccinate <=> 2-Oxoglutarate + CO2 (R00268, EC 1.1.1.42). Catalysed by isocitrate dehydrogenase: icd. Alternatively: Isocitrate + NADP+ <=> 2-Oxoglutarate + CO2 + NADPH + H+ (R00267, EC 1.1.1.42). Catalysed by isocitrate dehydrogenase: icd.
4. 2-Oxoglutarate + Enzyme N6-(lipoyl)lysine => [Dihydrolipoyllysine-residue succinyltransferase] S-succinyldihydrolipoyllysine. 2-Oxoglutarate + Thiamin diphosphate <=> 3-Carboxy-1-hydroxypropyl-ThPP + CO2 (R00621, EC 1.2.4.2). Catalysed by 2-oxoglutarate dehydrogenase E1 component: sucA (SACOL1449). Then: 3-Carboxy-1-hydroxypropyl-ThPP + Enzyme N6-(lipoyl)lysine <=> [Dihydrolipoyllysine-residue succinyltransferase] S-succinyldihydrolipoyllysine + Thiamin diphosphate (R03316, EC 1.2.4.2). Catalysed by 2-oxoglutarate dehydrogenase E1 component: sucA. Alternatively: 2-Oxoglutarate + Enzyme N6-(lipoyl)lysine <=> [Dihydrolipoyllysine-residue succinyltransferase] S-succinyldihydrolipoyllysine + CO2 (R01700, EC 1.2.4.2). Catalysed by 2-oxoglutarate dehydrogenase E1 component: sucA.
5. [Dihydrolipoyllysine-residue succinyltransferase] S-succinyldihydrolipoyllysine <=> Succinyl-CoA + Enzyme N6-(dihydrolipoyl)lysine. Succinyl-CoA + Enzyme N6-(dihydrolipoyl)lysine <=> CoA + [Dihydrolipoyllysine-residue succinyltransferase] S-succinyldihydrolipoyllysine (R02570, EC 2.3.1.61). Catalysed by 2-oxoglutarate dehydrogenase E2 component (dihydrolipoamide succinyltransferase): sucB (SACOL1448).
6. Enzyme N6-(dihydrolipoyl)lysine <=> Enzyme N6-(lipoyl)lysine. Enzyme N6-(dihydrolipoyl)lysine + NAD+ <=> Enzyme N6-(lipoyl)lysine + NADH + H+ (R07618, EC 1.8.1.4). Catalysed by dihydrolipoyl dehydrogenase: pdhD (SACOL1105), lpdA (SACOL1563).
Alternative to steps 4-5: 2-Oxoglutarate <=> Succinyl-CoA. 2 Reduced ferredoxin + Succinyl-CoA + CO2 + 2 H+ <=> 2 Oxidized ferredoxin + 2-Oxoglutarate + CoA (R01197, EC 1.2.7.11, 1.2.7.3). Catalysed by 2-oxoglutarate/2-oxoacid ferredoxin oxidoreductase subunit alpha: SACOL1308; 2-oxoglutarate/2-oxoacid ferredoxin oxidoreductase subunit beta: SACOL1309.
7. Succinyl-CoA <=> Succinate. ATP + Succinate + CoA <=> ADP + Orthophosphate + Succinyl-CoA (R00405, EC 6.2.1.5). Catalysed by succinyl-CoA synthetase alpha subunit: sucD (SACOL1263); succinyl-CoA synthetase beta subunit: sucC (SACOL1262).
8. Succinate <=> Fumarate. Quinone + Succinate <=> Hydroquinone + Fumarate (R02164, EC 1.3.5.1). Catalysed by succinate dehydrogenase flavoprotein subunit: sdhA (SACOL1159); succinate dehydrogenase iron-sulfur subunit: sdhB (SACOL1160); succinate dehydrogenase cytochrome b subunit: sdhC (SACOL1158).
9. Fumarate <=> (S)-Malate. (S)-Malate <=> Fumarate + H2O (R01082, EC 4.2.1.2). Catalysed by fumarate hydratase, class II: fumC (SACOL1908).
10. (S)-Malate => Oxaloacetate. (S)-Malate + Quinone <=> Oxaloacetate + Hydroquinone (R00361, EC 1.1.5.4). Catalysed by malate dehydrogenase (quinone): mqo1 (SACOL2362), mqo2 (SACOL2623).

Reaction sequence 2
1. Pyruvate + Thiamin diphosphate => 2-(alpha-Hydroxyethyl)thiamine diphosphate. Pyruvate + Thiamin diphosphate <=> 2-(alpha-Hydroxyethyl)thiamine diphosphate + CO2 (R00014, EC 1.2.4.1). Catalysed by pyruvate dehydrogenase E1 component subunit alpha: pdhA (SACOL1102); pyruvate dehydrogenase E1 component subunit beta: pdhB (SACOL1103).
2. 2-(alpha-Hydroxyethyl)thiamine diphosphate + Enzyme N6-(lipoyl)lysine <=> [Dihydrolipoyllysine-residue acetyltransferase] S-acetyldihydrolipoyllysine + Thiamin diphosphate (R03270, EC 1.2.4.1). Catalysed by pyruvate dehydrogenase E1 component subunit alpha: pdhA; pyruvate dehydrogenase E1 component subunit beta: pdhB.
3. [Dihydrolipoyllysine-residue acetyltransferase] S-acetyldihydrolipoyllysine <=> Acetyl-CoA + Enzyme N6-(dihydrolipoyl)lysine. Acetyl-CoA + Enzyme N6-(dihydrolipoyl)lysine <=> CoA + [Dihydrolipoyllysine-residue acetyltransferase] S-acetyldihydrolipoyllysine (R02569, EC 2.3.1.12). Catalysed by pyruvate dehydrogenase E2 component (dihydrolipoyllysine-residue acetyltransferase): pdhC (SACOL1104).
Alternative to steps 1-3: Pyruvate => Acetyl-CoA. Pyruvate + CoA + NAD+ <=> Acetyl-CoA + CO2 + NADH + H+ (R00209, EC 1.2.1.104). Catalysed by pyruvate dehydrogenase E1 component subunit alpha: pdhA; pyruvate dehydrogenase E1 component subunit beta: pdhB; dihydrolipoyl dehydrogenase: pdhD, lpdA; pyruvate dehydrogenase E2 component (dihydrolipoyllysine-residue acetyltransferase): pdhC. Alternatively: 2 Reduced ferredoxin + Acetyl-CoA + CO2 + 2 H+ <=> 2 Oxidized ferredoxin + Pyruvate + CoA (R01196, EC 1.2.7.11). Catalysed by 2-oxoglutarate/2-oxoacid ferredoxin oxidoreductase subunit alpha: SACOL1308; 2-oxoglutarate/2-oxoacid ferredoxin oxidoreductase subunit beta: SACOL1309.
4. Enzyme N6-(dihydrolipoyl)lysine <=> Enzyme N6-(lipoyl)lysine. Reaction R07618 (pdhD, lpdA), as in step 6 of reaction sequence 1.

Further reactions
Oxaloacetate => Phosphoenolpyruvate. ATP + Oxaloacetate <=> ADP + Phosphoenolpyruvate + CO2 (R00341, EC 4.1.1.49). Catalysed by phosphoenolpyruvate carboxykinase (ATP): pckA (SACOL1838).
Pyruvate => Oxaloacetate. ATP + Pyruvate + HCO3- <=> ADP + Orthophosphate + Oxaloacetate (R00344, EC 6.4.1.1). Catalysed by pyruvate carboxylase: pyc (SACOL1123).

Name of this pathway: Citrate cycle (TCA cycle) - Staphylococcus aureus subsp. aureus COL (MRSA)
KEGG pathway sac00020
Class: Metabolism > Carbohydrate metabolism

The citrate cycle (TCA cycle, Krebs cycle) is an important aerobic pathway for the final steps of the oxidation of carbohydrates and fatty acids. The cycle starts with acetyl-CoA, the activated form of acetate, derived from glycolysis and pyruvate oxidation for carbohydrates and from beta oxidation of fatty acids. The two-carbon acetyl group in acetyl-CoA is transferred to the four-carbon compound of oxaloacetate to form the six-carbon compound of citrate. In a series of reactions two carbons in citrate are oxidized to CO2 and the reaction pathway supplies NADH for use in the oxidative phosphorylation and other metabolic processes. The pathway also supplies important precursor metabolites including 2-oxoglutarate. At the end of the cycle the remaining four-carbon part is transformed back to oxaloacetate. According to the genome sequence data, many organisms seem to lack genes for the full cycle, but contain genes for specific segments.

Modules complete in this genome
Citrate cycle, first carbon oxidation, oxaloacetate => 2-oxoglutarate (M00010)
Citrate cycle, second carbon oxidation, 2-oxoglutarate => oxaloacetate (M00011)
Gluconeogenesis, oxaloacetate => fructose-6P (M00003)
Citrate cycle (TCA cycle, Krebs cycle) (M00009)
Pyruvate oxidation, pyruvate => acetyl-CoA (M00307)
